One subsystem of Staphylococcus_aureus_subsp._aureus_MSSA476_SEED_model (yw595/SEED), a genome-scale metabolic model of Staphylococcus aureus subsp. aureus MSSA476: 5 reactions and 5 genes.

1. Acetyl-CoA:orthophosphate acetyltransferase, EC 2.3.1.8
   Phosphate + Acetyl-CoA + H+ ⇌ CoA + Acetylphosphate  (cytosol)
   Genes: peg.542

2. ATP:(d)GMP phosphotransferase, EC 2.7.4.8
   ATP + dGMP ⇌ ADP + dGDP  (cytosol)
   Genes: peg.1136

3. ATP:(d)GMP phosphotransferase, EC 2.7.4.8
   ATP + GMP ⇌ ADP + GDP  (cytosol)
   Genes: peg.1136

4. D-Glyceraldehyde-3-phosphate ketol-isomerase, EC 5.3.1.1
   Glyceraldehyde3-phosphate ⇌ Glycerone-phosphate  (cytosol)
   Genes: peg.734

5. ATP:carbamate phosphotransferase, EC 2.7.2.2
   ADP + H+ + Carbamoylphosphate → ATP + CO2 + NH3  (cytosol)
   Genes: (peg.2498) or (peg.1096)

Genes: peg.542, peg.1136, peg.734, peg.2498, peg.1096

Subsystem: MLST